KBase model GCF_000024205.1: Transport, Inner Membrane
Organism: Desulfofarcimen acetoxidans DSM 771
14 reactions and 18 genes.
The model file names no subsystems; reactions are grouped by the subsystem or pathway that their identifiers have in BiGG, VMH, KEGG or MetaCyc, so a group may be only a fragment of its pathway.

1. Cob(1)alamin transport via ABC system (rxn10147_c0), EC 3.6.3.33
   H2O [cytosol] + ATP [cytosol] + Cbl [extracellular space] => ADP [cytosol] + Phosphate [cytosol] + H+ [cytosol] + Cbl [cytosol]
   Genes: DTOX_RS02730 and DTOX_RS02685 and DTOX_RS02735

2. nonpolar-amino-acid-transporting ATPase (rxn05161_c0), EC 3.6.3.22
   H2O [cytosol] + ATP [cytosol] + L-Leucine [extracellular space] => ADP [cytosol] + Phosphate [cytosol] + H+ [cytosol] + L-Leucine [cytosol]
   Genes: DTOX_RS18530 or (DTOX_RS18550 and DTOX_RS04510 and DTOX_RS18555) or (DTOX_RS18540 and DTOX_RS13720) or DTOX_RS18535 or DTOX_RS18545

3. ATP phosphohydrolase (taurine-importing) (rxn05172_c0), EC 3.6.3.36, 3.A.1.17.-
   H2O [cytosol] + ATP [cytosol] + Taurine [extracellular space] => ADP [cytosol] + Phosphate [cytosol] + H+ [cytosol] + Taurine [cytosol]
   Genes: DTOX_RS11170

4. L-arabinose transport via ABC system (rxn05173_c0)
   H2O [cytosol] + ATP [cytosol] + L-Arabinose [extracellular space] => ADP [cytosol] + Phosphate [cytosol] + H+ [cytosol] + L-Arabinose [cytosol]
   Genes: DTOX_RS02450

5. ATP phosphohydrolase (disaccharide-importing) (rxn05608_c0), EC 3.6.3.18
   H2O [cytosol] + ATP [cytosol] + Amylotriose [extracellular space] => ADP [cytosol] + Phosphate [cytosol] + H+ [cytosol] + Amylotriose [cytosol]
   Genes: DTOX_RS02450

6. Maltose-ABC transport (rxn05170_c0), EC 3.6.3.18, 3.6.3.19, 3.A.1.1.-
   H2O [cytosol] + ATP [cytosol] + Maltose [extracellular space] => ADP [cytosol] + Phosphate [cytosol] + H+ [cytosol] + Maltose [cytosol]
   Genes: DTOX_RS02450 or DTOX_RS02450

7. Glycine betaine transport via ABC system (rxn05181_c0), EC 3.A.1.12.-
   H2O [cytosol] + ATP [cytosol] + BET [extracellular space] => ADP [cytosol] + Phosphate [cytosol] + H+ [cytosol] + BET [cytosol]
   Genes: (DTOX_RS02505 and DTOX_RS02535 and DTOX_RS02530) or DTOX_RS02530

8. manganese transport in via proton symport (rxn05618_c0), EC 2.A.55.-.-
   Mn2+ [extracellular space] + H+ [extracellular space] => Mn2+ [cytosol] + H+ [cytosol]
   Genes: DTOX_RS08510

9. monosaccharide-transporting ATPase (rxn05160_c0), EC 3.6.3.17
   H2O [cytosol] + ATP [cytosol] + D-Ribose [extracellular space] => ADP [cytosol] + Phosphate [cytosol] + H+ [cytosol] + D-Ribose [cytosol]
   Genes: DTOX_RS13715

10. Crotono-betaine ABC transport (rxn05192_c0)
   H2O [cytosol] + ATP [cytosol] + crotonobetaine [extracellular space] => ADP [cytosol] + Phosphate [cytosol] + H+ [cytosol] + crotonobetaine [cytosol]
   Genes: DTOX_RS02505 and DTOX_RS02535 and DTOX_RS02530

11. maltohexaose transport via ABC system (rxn10174_c0)
   H2O [cytosol] + ATP [cytosol] + Maltohexaose [extracellular space] => ADP [cytosol] + Phosphate [cytosol] + H+ [cytosol] + Maltohexaose [cytosol]
   Genes: DTOX_RS02450

12. nonpolar-amino-acid-transporting ATPase (rxn05179_c0), EC 3.6.3.22
   H2O [cytosol] + ATP [cytosol] + L-Isoleucine [extracellular space] => ADP [cytosol] + Phosphate [cytosol] + H+ [cytosol] + L-Isoleucine [cytosol]
   Genes: DTOX_RS18530 or (DTOX_RS18550 and DTOX_RS04510 and DTOX_RS18555) or (DTOX_RS18540 and DTOX_RS13720) or DTOX_RS18535 or DTOX_RS18545

13. nonpolar-amino-acid-transporting ATPase (rxn05168_c0), EC 3.6.3.22
   H2O [cytosol] + ATP [cytosol] + L-Valine [extracellular space] => ADP [cytosol] + Phosphate [cytosol] + H+ [cytosol] + L-Valine [cytosol]
   Genes: DTOX_RS18530 or (DTOX_RS18550 and DTOX_RS04510 and DTOX_RS18555) or (DTOX_RS18540 and DTOX_RS13720) or DTOX_RS18535 or DTOX_RS18545

14. D-Glucose-ABC transport (rxn05147_c0), EC 7.5.2.-
   H2O [cytosol] + ATP [cytosol] + D-Glucose [extracellular space] => ADP [cytosol] + Phosphate [cytosol] + D-Glucose [cytosol] + H+ [cytosol]
   Genes: DTOX_RS02450